One subsystem of Model Exported from COBRA Toolbox (emilpaulitz/PCM), a genome-scale metabolic model of an organism or community that the file does not name: 3 reactions and 3 genes.

reaction | equation | compartment | EC | gene rule | PMID
13-lipoperoxidase | O2, oxygen [chloroplast] + [FA0101] FA 18:3(9Z,12Z,15Z) [chloroplastMembrane] + 0.381259 prot_G00277 [chloroplast] => [FA0200] FA 18:3;O2 [(9Z,11E,15Z)-(13S)-Hydroperoxyoctadeca-9,11,15-trienoate] [chloroplastMembrane] | several | 1.13.11.12 | ATKyr_1_1G60260 | -
13-lipoperoxidase | O2, oxygen [chloroplast] + [FA0101] FA 18:3(9Z,12Z,15Z) [chloroplastMembrane] + 0.382361 prot_G00012 [chloroplast] => [FA0200] FA 18:3;O2 [(9Z,11E,15Z)-(13S)-Hydroperoxyoctadeca-9,11,15-trienoate] [chloroplastMembrane] | several | 1.13.11.12 | ATKyr_1_1G64950 | -
13-lipoperoxidase | O2, oxygen [chloroplast] + [FA0101] FA 18:3(9Z,12Z,15Z) [chloroplastMembrane] + 0.372209 prot_G00905 [chloroplast] => [FA0200] FA 18:3;O2 [(9Z,11E,15Z)-(13S)-Hydroperoxyoctadeca-9,11,15-trienoate] [chloroplastMembrane] | several | 1.13.11.12 | ATKyr_1_3G41030 | -

Subsystem: MetaCyc:traumatin and (Z)-3-hexen-1-yl acetate biosynthesis